One subsystem of AGORA2 Enterococcus faecium 1231501, a genome-scale metabolic model of Enterococcus faecium 1231501, version 2.01: 7 reactions and 9 genes.

reaction | equation | compartment | EC | gene rule | PMID
D-Glutamate hydro-lyase (cyclizing) | D-Glutamate <=> 5-Oxo-D-proline + Water | cytosol | - | WP_002306533.1 or EFRG_RS09480 | -
glutamate racemase | D-Glutamate <=> L-glutamate | cytosol | 5.1.1.3 | 565658.4.843.peg | -
L-Alanine Transaminase | 2-Oxoglutarate + L-alanine <=> L-glutamate + Pyruvate | cytosol | 2.6.1.2 | 565658.4.951.peg | -
ATP:L-glutamate 1-phosphotransferase | ATP + L-glutamate + proton <=> ADP + L-Glutamyl 1-phosphate | cytosol | - | EFRG_RS07410 or E6A31_RS09165 [WP_002295135.1] | -
Glutamine Synthetase | ATP + L-glutamate + Ammonium => ADP + L-glutamine + proton + hydrogenphosphate | cytosol | 6.3.1.2 | 565658.4.1303_18.peg | -
glutaminase | L-glutamine + Water => L-glutamate + Ammonium | cytosol | 1.4.1.13, 1.4.7.1, 3.5.1.2, 3.5.1.38, 4.3.3.6, 6.3.4.2, 6.3.5.2, 6.3.5.4, 6.3.5.5 | 565658.4.676.peg | -
glutamate dehydrogenase (NADP) | L-glutamate + Water + Nicotinamide adenine dinucleotide phosphate <=> 2-Oxoglutarate + proton + Nicotinamide adenine dinucleotide phosphate - reduced + Ammonium | cytosol | 1.4.1.4 | 565658.4.417_8.peg | -

Genes: 565658.4.951.peg, EFRG_RS07410, E6A31_RS09165, 565658.4.1303_18.peg, 565658.4.417_8.peg, WP_002306533.1, EFRG_RS09480, 565658.4.676.peg, 565658.4.843.peg

Subsystem: Glutamate metabolism